Galactose metabolism in Legionella clemsonensis
Subsystem of 1867846.3 (emmamglass/ProbioticsAndWomensHealth), a genome-scale metabolic model of Legionella clemsonensis. It holds 3 reactions and 9 genes.
The model file names no subsystems; reactions are grouped by the subsystem or pathway that their identifiers have in BiGG, VMH, KEGG or MetaCyc, so a group may be only a fragment of its pathway.
The model names genes by KEGG entries, such as lcd:clem_00105. These are probably homologs, not this organism's own genes.

- UDP-glucose ⇌ UDP-galactose in the cytosol. 4-epimerase (EC 5.1.3.2), encoded by lcd:clem_00105 or rox:BV494_19810 or ceu:A7L45_16770 or tcb:TCARB_0883 or hch:HCH_03058 or acii:C4901_12010 or ppo:PPM_4503.
- beta-Lactose + H2O ⇌ beta D-Galactose + ALPHA-D-GLUCOSE in the cytosol. Lactose galactohydrolase (EC 3.2.1.108), encoded by tsa:AciPR4_1526.
- D-Tagatose 6-phosphate + ATP ⇌ D-Tagatose 1,6-biphosphate + ADP + H+ in the cytosol. ATP:D-tagatose-6-phosphate 1-phosphotransferase (EC 2.7.1.11, 2.7.1.144, 2.7.1.56), encoded by lcd:clem_10360.